bin.2 (chinnyy/Gapseq_sponge_MAGs): reductive TCA cycle I
Organism: an organism or community that the file does not name
16 reactions and 3 genes.
The model file names no subsystems; reactions are grouped by the subsystem or pathway that their identifiers have in BiGG, VMH, KEGG or MetaCyc, so a group may be only a fragment of its pathway.

reaction | equation | compartment | EC | gene rule | PMID
(S)-malate:NAD+ oxidoreductase | NAD + L-Malate <=> H+ + NADH + Oxaloacetate | cytosol | 1.1.1.37 | contig_16_1860226_1859327 | -
(S)-malate hydro-lyase (fumarate-forming) | L-Malate <=> H2O + Fumarate | cytosol | 4.2.1.2 | - | -
citrate hydroxymutase | Citrate <=> Isocitrate | cytosol | 4.2.1.3, 4.2.1.4 | contig_16_1743732_1746212 | -
Isocitrate:NADP+ oxidoreductase (decarboxylating) | NADP + Isocitrate => CO2 + 2-Oxoglutarate + NADPH | cytosol | 1.1.1.42 | contig_16_1597260_1596040 | -
Isocitrate:NADP+ oxidoreductase (decarboxylating) | NADP + Isocitrate <=> H+ + NADPH + Oxalosuccinate | cytosol | 1.1.1.42 | contig_16_1597260_1596040 | -
oxalosuccinate carboxy-lyase (2-oxoglutarate-forming) | H+ + Oxalosuccinate => CO2 + 2-Oxoglutarate | cytosol | 1.1.1.42 | contig_16_1597260_1596040 | -
Isocitrate:NADP+ oxidoreductase | NADP + D-threo-Isocitric acid <=> H+ + NADPH + Oxalosuccinate | cytosol | 1.1.1.42 | contig_16_1597260_1596040 | -
Isocitrate:NADP+ oxidoreductase | NADP + D-erythro-Isocitric acid <=> H+ + NADPH + Oxalosuccinate | cytosol | 1.1.1.42 | contig_16_1597260_1596040 | -
isocitrate hydro-lyase (cis-aconitate-forming) | Isocitrate <=> H2O + cis-Aconitate | cytosol | 4.2.1.3, 4.2.1.4 | contig_16_1743732_1746212 | -
citrate hydro-lyase (cis-aconitate-forming) | Citrate <=> H2O + cis-Aconitate | cytosol | 4.2.1.3, 4.2.1.4 | contig_16_1743732_1746212 | -
isocitrate hydro-lyase (cis-aconitate-forming) | D-threo-Isocitric acid <=> H2O + cis-Aconitate | cytosol | 4.2.1.3, 4.2.1.4 | contig_16_1743732_1746212 | -
isocitrate hydro-lyase (cis-aconitate-forming) | D-erythro-Isocitric acid <=> H2O + cis-Aconitate | cytosol | 4.2.1.3, 4.2.1.4 | contig_16_1743732_1746212 | -
citrate hydroxymutase | Citrate <=> D-threo-Isocitric acid | cytosol | 4.2.1.3, 4.2.1.4 | contig_16_1743732_1746212 | -
Isocitrate:NADP+ oxidoreductase (decarboxylating) | NADP + D-threo-Isocitric acid => CO2 + 2-Oxoglutarate + NADPH | cytosol | 1.1.1.42 | contig_16_1597260_1596040 | -
citrate hydroxymutase | Citrate <=> D-erythro-Isocitric acid | cytosol | 4.2.1.3, 4.2.1.4 | contig_16_1743732_1746212 | -
Isocitrate:NADP+ oxidoreductase (decarboxylating) | NADP + D-erythro-Isocitric acid => CO2 + 2-Oxoglutarate + NADPH | cytosol | 1.1.1.42 | contig_16_1597260_1596040 | -